2702.190 (emmamglass/Gardnerella_Pangenome): Fatty acid biosynthesis
Organism: Gardnerella vaginalis
36 reactions and 7 genes.
The model file names no subsystems; reactions are grouped by the subsystem or pathway that their identifiers have in BiGG, VMH, KEGG or MetaCyc, so a group may be only a fragment of its pathway.
Identifiers like gvg:HMPREF0421_20952 are KEGG genes, often of other species, which seem to stand in for this genome's matching genes.

reaction | equation | compartment | EC | gene rule | PMID
Acyl-Coenzyme A Ligase | Palmitate + ATP + CoA -> Palmitoyl-CoA + PPi + AMP + H+ | cytosol | 6.2.1.3 | gvg:HMPREF0421_20952 or gvg:HMPREF0421_20727 or gvg:HMPREF0421_20805 | -
3-Oxo-Dodecanoyl-[Acyl-Carrier Protein] Reductase | D-3-Hydroxydodecanoyl-[acp] + NADP <-> 3-oxododecanoyl-acp + NADPH | cytosol | 1.1.1.100, 2.3.1.85, 2.3.1.86 | gvh:HMPREF9231_0305 or gvh:HMPREF9231_0565 or gvg:HMPREF0421_21228 | -
3-oxo-dodecanoyl-[acyl-carrier protein] synthase | Decanoyl-ACP + Malonyl-acyl-carrierprotein- <-> CO2 + 3-oxododecanoyl-acp + ACP | cytosol | 2.3.1.179, 2.3.1.180, 2.3.1.41 | gvh:HMPREF9231_0305 or gvg:HMPREF0421_21228 | -
3-oxoacyl-[acyl-carrier-protein] synthase | Myristoyl-ACP + Malonyl-acyl-carrierprotein- <-> 3-oxohexadecanoyl-acp + CO2 + ACP | cytosol | 2.3.1.179, 2.3.1.180, 2.3.1.41 | gvh:HMPREF9231_0305 or gvg:HMPREF0421_21228 | -
(3R)-3-Hydroxypalmitoyl-[acyl-carrier-protein]:NADP+ oxidoreductase | R-3-hydroxypalmitoyl-acyl-carrierprotein- + NADP + 2 H+ <-> NADPH + 3-oxohexadecanoyl-acp | cytosol | 1.1.1.100, 2.3.1.85, 2.3.1.86 | gvh:HMPREF9231_0305 or gvh:HMPREF9231_0565 or gvg:HMPREF0421_21228 | -
Acetoacetyl-[Acyl-Carrier Protein] Synthase | Acetyl-ACP + Malonyl-acyl-carrierprotein- <-> Acetoacetyl-ACP + CO2 + ACP | cytosol | 2.3.1.179, 2.3.1.180, 2.3.1.41 | gvh:HMPREF9231_0305 or gvg:HMPREF0421_21228 | -
(3R)-3-Hydroxybutanoyl-[acyl-carrier protein]:NADP+ oxidoreductase | (R)-3-Hydroxybutanoyl-[acyl-carrier protein] + NADP <-> NADPH + Acetoacetyl-ACP | cytosol | 1.1.1.100, 2.3.1.85, 2.3.1.86 | gvh:HMPREF9231_0305 or gvh:HMPREF9231_0565 or gvg:HMPREF0421_21228 | -
3-Oxoacyl-[Acyl-Carrier-Protein] Synthase Homolog | hexadecanoyl-acp + H+ + Malonyl-acyl-carrierprotein- <-> 3-Oxostearoyl-[acp] + CO2 + ACP | cytosol | 2.3.1.-, 2.3.1.179, 2.3.1.41 | gvh:HMPREF9231_0305 or gvg:HMPREF0421_21228 | -
Beta-Ketoacyl-Acp Synthetase | Dodecanoyl-ACP + Malonyl-acyl-carrierprotein- <-> CO2 + 3-oxotetradecanoyl-acp + ACP | cytosol | 2.3.1.179, 2.3.1.180, 2.3.1.41 | gvh:HMPREF9231_0305 or gvg:HMPREF0421_21228 | -
3-Oxo-Meristoyl-[Acyl-Carrier Protein] Reductase | HMA + NADP <-> 3-oxotetradecanoyl-acp + NADPH | cytosol | 1.1.1.100, 2.3.1.85, 2.3.1.86 | gvh:HMPREF9231_0305 or gvh:HMPREF9231_0565 or gvg:HMPREF0421_21228 | -
FabD | Malonyl-CoA + H+ + ACP <-> CoA + Malonyl-acyl-carrierprotein- | cytosol | 2.3.1.39, 2.3.1.85, 2.3.1.86 | gvh:HMPREF9231_0305 or gvg:HMPREF0421_21228 | -
3-oxo-decanoyl-[acyl-carrier protein] synthase | Octanoyl-ACP + Malonyl-acyl-carrierprotein- <-> 3-oxodecanoyl-acp + CO2 + ACP | cytosol | 2.3.1.179, 2.3.1.180, 2.3.1.41 | gvh:HMPREF9231_0305 or gvg:HMPREF0421_21228 | -
(3R)-3-Hydroxydecanoyl-[acyl-carrier-protein]:NADP+ oxidoreductase | (R)-3-Hydroxydecanoyl-[acyl-carrier protein] + NADP <-> NADPH + H+ + 3-oxodecanoyl-acp | cytosol | 1.1.1.100, 2.3.1.85, 2.3.1.86 | gvh:HMPREF9231_0305 or gvh:HMPREF9231_0565 or gvg:HMPREF0421_21228 | -
3-oxoacyl-[acyl-carrier-protein] synthase III, beta-ketoacyl-ACP synthase III / 3-ketoacyl-acyl carrier protein synthase III (KAS III) | Acetyl-CoA + ACP <-> CoA + Acetyl-ACP | cytosol | 2.3.1.179, 2.3.1.180, 2.3.1.38 | gvh:HMPREF9231_0305 or gvg:HMPREF0421_21228 | -
3-oxo-hexanoyl-[acyl-carrier protein] synthase | Butyryl-ACP + Malonyl-acyl-carrierprotein- <-> 3-Oxohexanoyl-[acp] + CO2 + ACP | cytosol | 2.3.1.179, 2.3.1.180, 2.3.1.41 | gvh:HMPREF9231_0305 or gvg:HMPREF0421_21228 | -
3-Hydroxyhexanoyl-[Acyl-Carrier Protein] Reductase | NADP + D-3-Hydroxyhexanoyl-[acp] <-> NADPH + 3-Oxohexanoyl-[acp] | cytosol | 1.1.1.100, 2.3.1.85, 2.3.1.86 | gvh:HMPREF9231_0305 or gvh:HMPREF9231_0565 or gvg:HMPREF0421_21228 | -
3-oxo-octanoyl-[acyl-carrier protein] synthase | H+ + Hexanoyl-ACP + Malonyl-acyl-carrierprotein- <-> CO2 + 3-oxooctanoyl-acp + ACP | cytosol | 2.3.1.179, 2.3.1.180, 2.3.1.41 | gvh:HMPREF9231_0305 or gvg:HMPREF0421_21228 | -
(3R)-3-Hydroxyoctanoyl-[acyl-carrier-protein]:NADP+ oxidoreductase | (R)-3-Hydroxyoctanoyl-[acyl-carrier protein] + NADP <-> 3-oxooctanoyl-acp + NADPH + H+ | cytosol | 1.1.1.100, 2.3.1.85, 2.3.1.86 | gvh:HMPREF9231_0305 or gvh:HMPREF9231_0565 or gvg:HMPREF0421_21228 | -
3-oxoacyl-[acyl-carrier-protein] reductase | NADPH + H+ + 3-Oxostearoyl-[acp] <-> NADP + 3-Hydroxystearoyl-[acp] | cytosol | 1.1.1.100 | gvh:HMPREF9231_0305 or gvh:HMPREF9231_0565 or gvg:HMPREF0421_21228 | -
3-Hydroxyacyl-Thioester Dehydratase | 3-Hydroxystearoyl-[acp] <-> (2E)-Octadecenoyl-[acp] + H2O | cytosol | 4.2.1.- | gvh:HMPREF9231_0305 or gvg:HMPREF0421_21228 | -
Trans-Octadec-2-Enoyl-[Acyl-Carrier-Protein] Reductase | Stearoyl-[acyl-carrier protein] + NAD <-> NADH + H+ + (2E)-Octadecenoyl-[acp] | cytosol | 1.3.1.-, 1.3.1.9 | gvh:HMPREF9231_0305 or gvg:HMPREF0421_21228 | -
Trans Dodec-2-Enoyl-[Acp] Reductase | Dodecanoyl-ACP + NAD <-> (2E)-Dodecenoyl-[acp] + NADH + 2 H+ | cytosol | 1.3.1.9, 2.3.1.86 | gvh:HMPREF9231_0305 or gvg:HMPREF0421_21228 | -
Fatty-Acid Synthase | D-3-Hydroxydodecanoyl-[acp] <-> H2O + (2E)-Dodecenoyl-[acp] | cytosol | 2.3.1.85, 2.3.1.86, 4.2.1.58 | gvh:HMPREF9231_0305 or gvg:HMPREF0421_21228 | -
2enoyl-acp reductase (c10:0) | Decanoyl-ACP + NAD <-> (2E)-Decenoyl-[acp] + NADH + 2 H+ | cytosol | 1.3.1.9, 2.3.1.86 | gvh:HMPREF9231_0305 or gvg:HMPREF0421_21228 | -
Fatty-Acid Synthase | (R)-3-Hydroxydecanoyl-[acyl-carrier protein] <-> H2O + H+ + (2E)-Decenoyl-[acp] | cytosol | 2.3.1.85, 2.3.1.86, 4.2.1.58 | gvh:HMPREF9231_0305 or gvg:HMPREF0421_21228 | -
Fatty-Acid Synthase | (R)-3-Hydroxyoctanoyl-[acyl-carrier protein] <-> (2E)-Octenoyl-[acp] + H2O | cytosol | 2.3.1.85, 2.3.1.86, 4.2.1.58 | gvh:HMPREF9231_0305 or gvg:HMPREF0421_21228 | -
Trans Oct-2-Enoyl-[Acp] Reductase | Octanoyl-ACP + NAD <-> NADH + H+ + (2E)-Octenoyl-[acp] | cytosol | 1.3.1.9, 2.3.1.86 | gvh:HMPREF9231_0305 or gvg:HMPREF0421_21228 | -
Fatty-Acid Synthase | HMA <-> (2E)-Tetradecenoyl-[acp] + H2O | cytosol | 2.3.1.85, 2.3.1.86, 4.2.1.59 | gvh:HMPREF9231_0305 or gvg:HMPREF0421_21228 | -
C-acyltransferase(decarboxylating, oxoacyl- and enoyl-reducing) | NAD + Myristoyl-ACP <-> NADH + 2 H+ + (2E)-Tetradecenoyl-[acp] | cytosol | 1.3.1.9, 2.3.1.86 | gvh:HMPREF9231_0305 or gvg:HMPREF0421_21228 | -
2enoyl-acp reductase (c16:0) | NAD + hexadecanoyl-acp <-> (2E)-Hexadecenoyl-[acp] + NADH + H+ | cytosol | 1.3.1.9, 2.3.1.86 | gvh:HMPREF9231_0305 or gvg:HMPREF0421_21228 | -
Fatty-Acid Synthase | 2 H+ + R-3-hydroxypalmitoyl-acyl-carrierprotein- <-> H2O + (2E)-Hexadecenoyl-[acp] | cytosol | 2.3.1.85, 2.3.1.86, 4.2.1.61 | gvh:HMPREF9231_0305 or gvg:HMPREF0421_21228 | -
Trans Hex-2-Enoyl-[Acp]-Reductase | Hexanoyl-ACP + NAD <-> (2E)-Hexenoyl-[acp] + NADH + H+ | cytosol | 1.3.1.9, 2.3.1.86 | gvh:HMPREF9231_0305 or gvg:HMPREF0421_21228 | -
Fatty-Acid Synthase | D-3-Hydroxyhexanoyl-[acp] <-> H2O + (2E)-Hexenoyl-[acp] | cytosol | 2.3.1.85, 2.3.1.86, 4.2.1.58 | gvh:HMPREF9231_0305 or gvg:HMPREF0421_21228 | -
2enoyl-acp reductase (c4:0) | Butyryl-ACP + NAD <-> But-2-enoyl-[acyl-carrier protein] + NADH + 2 H+ | cytosol | 1.3.1.9, 2.3.1.86 | gvh:HMPREF9231_0305 or gvg:HMPREF0421_21228 | -
Crotonoyl-[Acyl-Carrier-Protein] Hydratase | (R)-3-Hydroxybutanoyl-[acyl-carrier protein] <-> H2O + But-2-enoyl-[acyl-carrier protein] | cytosol | 4.2.1.58 | gvh:HMPREF9231_0305 or gvg:HMPREF0421_21228 | -
ACCOACr | ATP + Acetyl-CoA + H2CO3 -> ADP + Phosphate + H+ + Malonyl-CoA | cytosol | 6.4.1.2 | gvg:HMPREF0421_21230 | -